output (mishakula-group/BioEMMA_article): L-arginine degradation I (arginase pathway)
Organism: an organism or community that the file does not name
6 reactions and 5 genes.

- H2O + NAD + L-Glutamate5-semialdehyde -> 2 H+ + NADH + L-Glutamate in the cytosol. L-Glutamate 5-semialdehyde:NAD+ oxidoreductase (EC 1.2.1.88), encoded by BJKHBEAE_02964 or BJKHBEAE_03393 or BJKHBEAE_03611 or BJKHBEAE_03969 or BJKHBEAE_04169.
- 2 H2O + NAD + 1-Pyrroline-5-carboxylate -> H+ + NADH + L-Glutamate in the cytosol. (S)-1-pyrroline-5-carboxylate:NAD+ oxidoreductase (EC 1.2.1.88), encoded by BJKHBEAE_02964 or BJKHBEAE_03393 or BJKHBEAE_03611 or BJKHBEAE_03969 or BJKHBEAE_04169.
- 2 H2O + NADP + 1-Pyrroline-5-carboxylate -> H+ + NADPH + L-Glutamate in the cytosol. (S)-1-pyrroline-5-carboxylate:NADP+ oxidoreductase (EC 1.2.1.88), encoded by BJKHBEAE_02964 or BJKHBEAE_03393 or BJKHBEAE_03611 or BJKHBEAE_03969 or BJKHBEAE_04169.
- 2 H2O + NAD + 3-Hydroxy-L-1-pyrroline-5-carboxylate <-> H+ + NADH + 4-Hydroxy-L-glutamate in the cytosol. L-1-Pyrroline-3-hydroxy-5-carboxylate:NAD+ oxidoreductase (EC 1.2.1.88), encoded by BJKHBEAE_02964 or BJKHBEAE_03393 or BJKHBEAE_03611 or BJKHBEAE_03969 or BJKHBEAE_04169.
- 2 H2O + NADP + 3-Hydroxy-L-1-pyrroline-5-carboxylate <-> H+ + NADPH + 4-Hydroxy-L-glutamate in the cytosol. L-1-Pyrroline-3-hydroxy-5-carboxylate:NADP+ oxidoreductase (EC 1.2.1.88), encoded by BJKHBEAE_02964 or BJKHBEAE_03393 or BJKHBEAE_03611 or BJKHBEAE_03969 or BJKHBEAE_04169.
- 2 H+ + NADH + 4-Hydroxy-L-glutamate <-> H2O + NAD + L-4-Hydroxyglutamatesemialdehyde in the cytosol. L-erythro-4-Hydroxyglutamate:NAD+ oxidoreductase (EC 1.2.1.88), encoded by BJKHBEAE_02964 or BJKHBEAE_03393 or BJKHBEAE_03611 or BJKHBEAE_03969 or BJKHBEAE_04169.

Genes: BJKHBEAE_02964, BJKHBEAE_03393, BJKHBEAE_03611, BJKHBEAE_03969, BJKHBEAE_04169